Riboflavin metabolism in Gloeobacter kilaueensis JS1
Subsystem of KBase model GCF_000484535.1, a genome-scale metabolic model of Gloeobacter kilaueensis JS1. It holds 9 reactions and 6 genes.
The model file names no subsystems; reactions are grouped by the subsystem or pathway that their identifiers have in BiGG, VMH, KEGG or MetaCyc, so a group may be only a fragment of its pathway.

1. D-ribulose 5-phosphate formate-lyase (L-3,4-dihydroxybutan-2-one 4-phosphate-forming) (rxn05040_c0), EC 4.1.99.12
   D-Ribulose5-phosphate => Formate + H+ + 3-4-dihydroxy-2-butanone4-phosphate  (cytosol)
   Genes: GKIL_RS05410

2. 5-amino-6-(D-ribitylamino)uracil butanedionetransferase (rxn03080_c0), EC 2.5.1.78
   4--1-D-Ribitylamino-5-aminouracil + 3-4-dihydroxy-2-butanone4-phosphate <=> 2 H2O + Phosphate + H+ + 6-7-Dimethyl-8--1-D-ribityllumazine  (cytosol)
   Genes: GKIL_RS19340

3. 6,7-Dimethyl-8-(1-D-ribityl)lumazine:6,7-dimethyl-8-(1-D-ribityl)lumazine 2,3-butanediyltransferase (rxn00048_c0), EC 2.5.1.9
   H+ + 2 6-7-Dimethyl-8--1-D-ribityllumazine => Riboflavin + 4--1-D-Ribitylamino-5-aminouracil  (cytosol)
   Genes: GKIL_RS03920

4. ATP:riboflavin 5'-phosphotransferase (rxn00392_c0), EC 2.7.1.26
   ATP + Riboflavin <=> ADP + FMN + H+  (cytosol)
   Genes: GKIL_RS10445

5. ATP:FMN adenylyltransferase (rxn00122_c0), EC 2.7.7.2
   ATP + FMN => PPi + FAD  (cytosol)
   Genes: GKIL_RS10445

6. GTP 7,8-8,9-dihydrolase (diphosphate-forming) (rxn00300_c0), EC 3.5.4.25
   3 H2O + GTP => PPi + Formate + 3 H+ + 2,5-Diamino-6-(5'-phosphoribosylamino)-4-pyrimidineone  (cytosol)
   Genes: GKIL_RS05410

7. 2,5-Diamino-6-hydroxy-4-(5-phosphoribosylamino)-pyrimidine 2-aminohydrolase (rxn02475_c0), EC 3.5.4.26
   H2O + H+ + 2,5-Diamino-6-(5'-phosphoribosylamino)-4-pyrimidineone => NH3 + 5-Amino-6--5-phosphoribosylaminouracil  (cytosol)
   Genes: GKIL_RS05455 and GKIL_RS02520

8. 5-amino-6-(5-phosphoribitylamino)uracil:NADP+ 1'-oxidoreductase (rxn02474_c0), EC 1.1.1.193
   NADP + 5-Amino-6--5-phosphoribitylaminouracil <=> NADPH + H+ + 5-Amino-6--5-phosphoribosylaminouracil  (cytosol)
   Genes: GKIL_RS05455 and GKIL_RS02520

9. pyrimidine phosphatase (rxn05039_c0), EC 3.1.3.-, 3.1.3.104
   H2O + 5-Amino-6--5-phosphoribitylaminouracil => Phosphate + 4--1-D-Ribitylamino-5-aminouracil  (cytosol)